Methylglyoxal Metabolism in an organism or community that the file does not name
Subsystem of lane821s003044_shovill (franciscozorrilla/soil_auxo), a genome-scale metabolic model of an organism or community that the file does not name. It holds 6 reactions and 9 genes.
The model file names no subsystems; reactions are grouped by the subsystem or pathway that their identifiers have in BiGG, VMH, KEGG or MetaCyc, so a group may be only a fragment of its pathway.

1. Aminoacetone:oxygen oxidoreductase(deaminating)(flavin-containing), EC 1.4.3.21, 1.4.3.4, 1.4.3.6
   Aminoacetone + H2O + O2 -> Hydrogen peroxide + Methylglyoxal + Ammonium  (cytosol)
   Rhea 28186, 28187; KEGG R02529; MetaNetX MNXR95149

2. Aldose reductase (methylglyoxal), EC 1.1.1.-
   H+ + Methylglyoxal + NADPH -> Acetol cytosol + NADP+  (cytosol)
   Genes: contig00001_104 or contig00006_40 or contig00006_51 or contig00028_36
   Rhea 27986, 27987; KEGG R02528; MetaNetX MNXR95788

3. D-Lactaldehyde:NAD+ 1-oxidoreductase, EC 1.1.1.78, 1.1.1.79
   H+ + Methylglyoxal + NADH -> D-Lactaldehyde + NAD+  (cytosol)
   Genes: contig00068_12
   Rhea 24528, 24529; KEGG R02527; MetaNetX MNXR101008

4. Lactoylglutathione lyase, EC 4.4.1.5
   Reduced glutathione + Methylglyoxal -> (R)-S-Lactoylglutathione  (cytosol)
   Genes: contig00010_108 or contig00017_49
   Rhea 19069, 19070; KEGG R02530; MetaNetX MNXR100355

5. Hydroxyacylglutathione hydrolase, EC 3.1.2.6
   H2O + (R)-S-Lactoylglutathione -> Reduced glutathione + H+ + D-Lactate  (cytosol)
   Genes: contig00013_32
   Rhea 25245, 25246; KEGG R01736; MetaNetX MNXR100353

6. Methylglyoxal synthase, EC 4.2.3.3
   Dihydroxyacetone phosphate -> Methylglyoxal + Phosphate  (cytosol)
   Genes: contig00002_292 (can also be spontaneous)
   Rhea 17937, 17938; KEGG R01016; MetaNetX MNXR101551

Genes: contig00001_104, contig00006_40, contig00006_51, contig00028_36, contig00013_32, contig00068_12, contig00010_108, contig00017_49, contig00002_292